Path2Models BMID000000142235: Alanine, aspartate and glutamate metabolism
Organism: Escherichia coli (strain B / BL21-DE3)
32 reactions and 64 genes.
The model assigns no subsystems; reactions are grouped by the KEGG pathway of their KEGG reaction, so a group may be only a fragment of its pathway. Arrows are two-way because the pipeline did not curate directions.

reaction | equation | compartment | EC | gene rule | PMID
MNXR55597_i: 5-phosphoribosylamine:diphosphate phospho-alpha-D-ribosyltransferase (glutamate-amidating) | H2O + L-glutamine zwitterion + 5-phosphoribosyl diphosphate <=> diphosphate(3-) + 5-phosphonato-D-ribosylaminium(1-) + L-glutamate | intracellular | 2.4.2.14 | B21_02197 or MetaCyc_GIYE_2235_MONOMER | -
MNXR33037_i: hydrogen-carbonate:L-glutamine amido-ligase (ADP-forming, carbamate-phosphorylating) | H2O + 2 ATP + L-glutamine zwitterion + bicarbonate <=> 2 H(+) + carbamoyl phosphate(2-) + 2 ADP + L-glutamate + phosphate | intracellular | 6.3.5.5 | B21_00035 or B21_00036 or MetaCyc_GIYE_36_MONOMER or MetaCyc_GIYE_37_MONOMER | -
MNXR856_i: carbamoyl-phosphate:L-aspartate carbamoyltransferase | H(+) + N-carbamoyl-L-aspartate(2-) + phosphate <=> carbamoyl phosphate(2-) + L-aspartate(1-) | intracellular | 2.1.3.2 | B21_04076 or B21_04077 or MetaCyc_GIYE_4164_MONOMER or MetaCyc_GIYE_4165_MONOMER | -
MNXR54990_i: IMP:L-aspartate ligase (GDP-forming) | H(+) + IMP(2-) + L-aspartate(1-) + GTP <=> 2 H(+) + GDP(2-) + N(6)-(1,2-dicarboxylatoethyl)-AMP(4-) + phosphate | intracellular | 6.3.4.4 | B21_04006 or MetaCyc_GIYE_4096_MONOMER | -
MNXR514_i: N6-(1,2-dicarboxyethyl)AMP AMP-lyase (fumarate-forming) | AMP + fumarate(2-) <=> N(6)-(1,2-dicarboxylatoethyl)-AMP(4-) | intracellular | 4.3.2.2 | B21_01137 or MetaCyc_GIYE_1162_MONOMER | -
MNXR844_i: L-aspartate:ammonia ligase (AMP-forming) | H(+) + diphosphate(3-) + AMP + L-asparagine zwitterion <=> NH4(+) + ATP + L-aspartate(1-) | intracellular | 6.3.1.1, 6.3.5.4 | B21_03572 or B21_00622 or B21_01724 or B21_02750 or MetaCyc_GIYE_631_MONOMER or MetaCyc_GIYE_3649_MONOMER | -
MNXR33036_i: L-aspartate:L-glutamine amido-ligase (AMP-forming) | H2O + ATP + L-glutamine zwitterion + L-aspartate(1-) <=> H(+) + diphosphate(3-) + AMP + L-asparagine zwitterion + L-glutamate | intracellular | 6.3.5.4 | B21_00622 or B21_01724 or B21_02750 or B21_03572 or B21_03028 or B21_03029 or MetaCyc_GIYE_631_MONOMER | -
MNXR842_i: L-Asparagine amidohydrolase | NH4(+) + L-aspartate(1-) <=> L-asparagine zwitterion + H2O | intracellular | 3.5.1.1, 3.5.1.38, 3.5.5.4 | B21_01724 or B21_02750 or B21_00622 or B21_03572 or MetaCyc_GIYE_831_MONOMER or MetaCyc_GIYE_1752_MONOMER or MetaCyc_GIYE_2808_MONOMER | -
MNXR32635_i: L-Alanine:2-oxoglutarate aminotransferase | pyruvate + L-glutamate <=> 2-oxoglutarate + L-alanine zwitterion | intracellular | 2.6.1.2 | B21_02175 | -
MNXR31609_i: L-Glutamate:NADP+ oxidoreductase (transaminating) | H(+) + 2-oxoglutarate + L-glutamine zwitterion + NADPH <=> NADP(+) + 2 L-glutamate | intracellular | 1.4.1.13 | B21_03028 or B21_03029 or B21_01718 or B21_00622 or MetaCyc_GIYE_3090_MONOMER or MetaCyc_GIYE_3091_MONOMER | -
MNXR31608_i: L-glutamate:NAD+ oxidoreductase (transaminating) | H(+) + NADH(2-) + 2-oxoglutarate + L-glutamine zwitterion <=> NAD(+) + 2 L-glutamate | intracellular | 1.4.1.14 | B21_03028 or B21_03029 or B21_01718 or B21_00622 | -
MNXR33333_i: L-Glutamate:NADP+ oxidoreductase (deaminating) | H2O + NADP(+) + L-glutamate <=> H(+) + NH4(+) + 2-oxoglutarate + NADPH | intracellular | 1.4.1.13, 1.4.1.2, 1.4.1.3, 1.4.1.4 | B21_01718 or B21_03028 or B21_03029 or MetaCyc_GIYE_1746_MONOMER or MetaCyc_GIYE_3090_MONOMER or MetaCyc_GIYE_3091_MONOMER | -
MNXR30569_i: 4-aminobutanoate:2-oxoglutarate aminotransferase | 4-oxobutanoate + L-glutamate <=> 4-aminobutanoate + 2-oxoglutarate | intracellular | 2.6.1.19 | B21_01290 or B21_02482 or MetaCyc_GIYE_2529_MONOMER | -
MNXR31600_i: L-glutamate 1-carboxy-lyase (4-aminobutanoate-forming) | H(+) + L-glutamate <=> CO(2) + 4-aminobutanoate | intracellular | 4.1.1.15, 4.1.1.19 | B21_01464 or B21_03318 or MetaCyc_GIYE_1484_MONOMER or MetaCyc_GIYE_3385_MONOMER | -
MNXR22781_i: 4-aminobutyrate transaminase (pyruvate dependent) | 4-oxobutanoate + L-alanine zwitterion <=> 4-aminobutanoate + pyruvate | intracellular | 2.6.1.-, 2.6.1.96 | B21_01290 or B21_02482 | -
MNXR574_i: L-Alanine:glyoxylate aminotransferase | pyruvate + glycine <=> L-alanine zwitterion + glyoxylate | intracellular | 2.6.1.44 | B21_02175 | -
MNXR621_i: L-Alanine:NAD+ oxidoreductase (deaminating) | H2O + L-alanine zwitterion + NAD(+) <=> H(+) + NADH(2-) + NH4(+) + pyruvate | intracellular | 1.4.1.1 | B21_02175 | -
MNXR4909_i: Succinate-semialdehyde:NAD+ oxidoreductase | 2 H(+) + NADH(2-) + succinate(2-) <=> 4-oxobutanoate + H2O + NAD(+) | intracellular | 1.2.1.16, 1.2.1.24 | B21_02481 | -
MNXR32068_i: (S)-1-pyrroline-5-carboxylate:NAD+ oxidoreductase | 2 H2O + (S)-1-pyrroline-5-carboxylate + NAD(+) <=> H(+) + NADH(2-) + L-glutamate | intracellular | 1.5.1.-, 1.5.1.12 | B21_01024 or MetaCyc_GIYE_1049_MONOMER | -
MNXR32767_i: L-Glutamate:ammonia ligase (ADP-forming) | H(+) + L-glutamine zwitterion + ADP + phosphate <=> NH4(+) + ATP + L-glutamate | intracellular | 6.3.1.2 | B21_03704 or B21_00441 or B21_01492 or MetaCyc_GIYE_3791_MONOMER | -
MNXR32746_i: L-Glutamine amidohydrolase | H2O + L-glutamine zwitterion <=> NH4(+) + L-glutamate | intracellular | 1.4.1.13, 1.4.7.1, 3.5.1.2, 3.5.1.38, 4.3.3.6, 6.3.5.4, 6.3.5.5 | B21_00441 or B21_01492 or B21_03704 or MetaCyc_GIYE_444_MONOMER or MetaCyc_GIYE_1512_MONOMER or MetaCyc_GIYE_36_MONOMER or MetaCyc_GIYE_37_MONOMER or MetaCyc_GIYE_631_MONOMER or MetaCyc_GIYE_3090_MONOMER or MetaCyc_GIYE_3091_MONOMER | -
MNXR32829_i: (S)-1-pyrroline-5-carboxylate:NADP+ oxidoreductase | 2 H2O + (S)-1-pyrroline-5-carboxylate + NADP(+) <=> H(+) + NADPH + L-glutamate | intracellular | 1.5.1.12 | B21_01024 | -
MNXR37162_i: L-glutamine:D-fructose-6-phosphate isomerase (deaminating) | L-glutamine zwitterion + beta-D-fructofuranose 6-phosphate(2-) <=> 2-ammonio-2-deoxy-D-glucopyranose 6-phosphate(1-) + L-glutamate | intracellular | 2.6.1.16 | B21_03557 or B21_00626 or B21_01126 or MetaCyc_GIYE_3634_MONOMER | -
MNXR32818_i: L-glutamate:NAD+ oxidoreductase (deaminating) | H2O + NAD(+) + L-glutamate <=> H(+) + NADH(2-) + NH4(+) + 2-oxoglutarate | intracellular | 1.4.1.2, 1.4.1.3, 1.4.1.4 | B21_01718 or B21_03028 or B21_03029 | -
MNXR32641_i: L-Aspartate:2-oxoglutarate aminotransferase | oxaloacetate + L-glutamate <=> 2-oxoglutarate + L-aspartate(1-) | intracellular | 2.6.1.1 | B21_02175 or MetaCyc_GIYE_2213_MONOMER or MetaCyc_GIYE_963_MONOMER | -
MNXR863_i: L-Aspartic acid:oxygen oxidoreductase (deaminating) | H2O + dioxygen + L-aspartate(1-) <=> NH4(+) + hydrogen peroxide + oxaloacetate | intracellular | 1.4.3.15, 1.4.3.16, 1.4.3.2 | B21_02432 | -
MNXR869_i: L-Aspartate ammonia-lyase | NH4(+) + fumarate(2-) <=> L-aspartate(1-) | intracellular | 3.5.1.38, 4.3.1.1 | B21_03971 or MetaCyc_GIYE_4058_MONOMER | -
MNXR783_i: L-Citrulline:L-aspartate ligase (AMP-forming) | H(+) + diphosphate(3-) + AMP + (N(omega)-L-arginino)succinate(1-) <=> L-citrulline zwitterion + ATP + L-aspartate(1-) | intracellular | 6.3.4.5 | B21_02989 or MetaCyc_GIYE_3050_MONOMER | -
MNXR14595_i: L-alanine:oxaloacetate aminotransferase | pyruvate + L-aspartate(1-) <=> L-alanine zwitterion + oxaloacetate | intracellular | 2.6.1.12 | B21_02175 | -
MNXR6370_i: Carbon-dioxide:ammonia ligase (ADP-forming,carbamate-phosphorylating) | 3 H(+) + carbamoyl phosphate(2-) + 2 ADP + phosphate <=> CO(2) + NH4(+) + H2O + 2 ATP | intracellular | 6.3.4.16 | B21_00282 or B21_00476 or B21_02669 or B21_03661 | -
MNXR4910_i: Succinate-semialdehyde:NADP+ oxidoreductase | 2 H(+) + succinate(2-) + NADPH <=> 4-oxobutanoate + H2O + NADP(+) | intracellular | 1.2.1.16, 1.2.1.79 | B21_02481 or MetaCyc_GIYE_2528_MONOMER | -
MNXR782_i: 2-(Nomega-L-arginino)succinate arginine-lyase (fumarate-forming) | L-argininium(1+) + fumarate(2-) <=> (N(omega)-L-arginino)succinate(1-) | intracellular | 4.3.2.1 | B21_03794 or MetaCyc_GIYE_3881_MONOMER | -

Genes: B21_02197, MetaCyc_GIYE_2235_MONOMER, B21_01137, MetaCyc_GIYE_1162_MONOMER, B21_04006, MetaCyc_GIYE_4096_MONOMER, B21_00035, B21_00036, MetaCyc_GIYE_36_MONOMER, MetaCyc_GIYE_37_MONOMER, B21_04076, B21_04077, MetaCyc_GIYE_4164_MONOMER, MetaCyc_GIYE_4165_MONOMER, B21_03572, B21_00622, B21_01724, B21_02750, MetaCyc_GIYE_631_MONOMER, MetaCyc_GIYE_3649_MONOMER, B21_03028, B21_03029, MetaCyc_GIYE_831_MONOMER, MetaCyc_GIYE_1752_MONOMER, MetaCyc_GIYE_2808_MONOMER, B21_02432, B21_02989, MetaCyc_GIYE_3050_MONOMER, B21_03971, MetaCyc_GIYE_4058_MONOMER, B21_03794, MetaCyc_GIYE_3881_MONOMER, B21_02175, B21_02481, MetaCyc_GIYE_2528_MONOMER, B21_01718, MetaCyc_GIYE_3090_MONOMER, MetaCyc_GIYE_3091_MONOMER, MetaCyc_GIYE_1746_MONOMER, B21_01290, B21_02482, MetaCyc_GIYE_2529_MONOMER, B21_01464, B21_03318, MetaCyc_GIYE_1484_MONOMER, MetaCyc_GIYE_3385_MONOMER, B21_03704, B21_00441, B21_01492, MetaCyc_GIYE_3791_MONOMER, MetaCyc_GIYE_444_MONOMER, MetaCyc_GIYE_1512_MONOMER, B21_01024, MetaCyc_GIYE_1049_MONOMER, B21_03557, B21_00626, B21_01126, MetaCyc_GIYE_3634_MONOMER, B21_00282, B21_00476, B21_02669, B21_03661, MetaCyc_GIYE_2213_MONOMER, MetaCyc_GIYE_963_MONOMER